PlantCoreMetabolism v1.3.0 (Toepfer-Lab/Anatomical_Constraints_C4): argininebiosynthesisIV
Organism: an organism or community that the file does not name
4 reactions.

- 2-KETOGLUTARATE + L-ORNITHINE <=> L GLUTAMATE GAMMA SEMIALDEHYDE + L-Glutamate in the mitochondrion. ORNITHINE-GLU-AMINOTRANSFORASE-RXN:Ornithine--oxo-acid aminotransferase (EC 2.6.1.13), no gene assigned.
- L-ORNITHINE + CARBAMOYL-P <=> H+ + Pi + L-CITRULLINE in the plastid. ORNCARBAMTRANSFER-RXN:Ornithine carbamoyltransferase (EC 2.1.3.3), no gene assigned.
- L-ASPARTATE + 0.9 ATP + L-CITRULLINE + 0.1 aATP => 0.55 PPi + 0.45 bPPI + 1.55 H+ + AMP + L-ARGININO-SUCCINATE in the plastid. ARGSUCCINSYN-RXN:argininosuccinate synthetase (EC 6.3.4.5), no gene assigned.
- L-ARGININO-SUCCINATE => 0.07 ARG + 0.93 L-Arginine + 0.07 H+ + Fumarate in the plastid. ARGSUCCINLYA-RXN:Argininosuccinate lyase (EC 4.3.2.1), no gene assigned.